One subsystem of KBase model GCF_000473245.1, a genome-scale metabolic model of Bacillus infantis NRRL B-14911: 26 reactions and 27 genes.
The model file names no subsystems; reactions are grouped by the subsystem or pathway that their identifiers have in BiGG, VMH, KEGG or MetaCyc, so a group may be only a fragment of its pathway.

1. acetyl-CoA:L-serine O-acetyltransferase, EC 2.3.1.30
   Acetyl-CoA + L-Serine => CoA + O-Acetyl-L-serine  (cytosol)
   Genes: N288_RS00620

2. O3-acetyl-L-serine:hydrogen-sulfide 2-amino-2-carboxyethyltransferase, EC 2.5.1.47, 2.5.1.65
   H2S + O-Acetyl-L-serine => Acetate + L-Cysteine  (cytosol)
   Genes: N288_RS00445 and N288_RS18635

3. O-Acetyl-L-homoserine succinate-lyase (adding cysteine), EC 2.5.1.48
   L-Cysteine + O-Acetyl-L-homoserine <=> Acetate + H+ + Cystathionine  (cytosol)
   Genes: N288_RS11595

4. L-Cysteine hydrogen-sulfide-lyase (deaminating; pyruvate-forming), EC 4.1.99.1, 4.4.1.1, 4.4.1.28
   H2O + L-Cysteine => NH3 + Pyruvate + H+ + H2S  (cytosol)
   Genes: N288_RS17280 or (N288_RS11600 and N288_RS19240)

5. O4-succinyl-L-homoserine:hydrogen sulfide S-(3-amino-3-carboxypropyl)transferase, EC 2.5.1.-, 2.5.1.48
   H2S + O-Succinyl-L-homoserine => Succinate + Homocysteine  (cytosol)
   Genes: N288_RS19650

6. 5-Methyltetrahydrofolate:L-homocysteine S-methyltransferase, EC 2.1.1.13
   Homocysteine + 5-Methyltetrahydrofolate <=> L-Methionine + Tetrahydrofolate  (cytosol)
   Genes: N288_RS11610

7. ATP:L-methionine S-adenosyltransferase, EC 2.5.1.6
   H2O + ATP + L-Methionine => Phosphate + PPi + S-Adenosyl-L-methionine + H+  (cytosol)
   Genes: N288_RS18780

8. S-Adenosyl-L-methionine:DNA (cytosine-5-)-methyltransferase, EC 2.1.1.37
   S-Adenosyl-L-methionine + DNA cytosine => S-Adenosyl-homocysteine + H+ + DNA 5-methylcytosine  (cytosol)
   Genes: N288_RS17295

9. S-Adenosyl-L-homocysteine homocysteinylribohydrolase, EC 3.2.2.9
   H2O + S-Adenosyl-homocysteine <=> Adenine + S-Ribosylhomocysteine  (cytosol)
   Genes: N288_RS17290 and N288_RS06140

10. Methylthioadenosine methylthioribohydrolase, EC 3.2.2.16, 3.2.2.9
   H2O + 5-Methylthioadenosine <=> Adenine + 5-Methylthio-D-ribose  (cytosol)
   Genes: N288_RS17290 and N288_RS06140

11. ATP:S5-methyl-5-thio-D-ribose 1-phosphotransferase, EC 2.7.1.100
   ATP + 5-Methylthio-D-ribose <=> ADP + H+ + methylthioribose-1-phosphate  (cytosol)
   Genes: N288_RS07800

12. 5-Methylthio-5-deoxy-D-ribose-1-phosphate ketol-isomerase, EC 5.3.1.23
   methylthioribose-1-phosphate <=> methylthioribulose-1-phosphate  (cytosol)
   Genes: N288_RS10910

13. S-Methyl-5-thio-D-ribulose-1-phosphate hydro-lyase, EC 4.2.1.109
   methylthioribulose-1-phosphate => H2O + 2,3-diketo5-methylthio-1-phosphopentane  (cytosol)
   Genes: N288_RS07825

14. 2,3-diketo-5-methylthiopentyl-1-phosphate keto---enol-isomerase, EC 3.1.3.77, 5.3.2.5
   2,3-diketo5-methylthio-1-phosphopentane <=> 2-Hydroxy-3-keto-5-methylthiopentenyl-1-phosphate  (cytosol)
   Genes: N288_RS07815

15. 2-hydroxy-5-(methylthio)-3-oxopent-1-enyl phosphate phosphohydrolase, EC 3.1.3.77, 3.1.3.87
   H2O + 2-Hydroxy-3-keto-5-methylthiopentenyl-1-phosphate => Phosphate + 1,2-dihydroxy-3-keto-5-methylthiopentene  (cytosol)
   Genes: N288_RS07820

16. 1,2-dihydroxy-5-(methylthio)pent-1-en-3-one:oxygen oxidoreductase (formate-forming), EC 1.13.11.54
   O2 + 1,2-dihydroxy-3-keto-5-methylthiopentene => Formate + 2 H+ + 4-methylthio 2-oxobutyrate  (cytosol)
   Genes: N288_RS07830

17. 2-keto-4-methylthiobutyrate transamination, EC 2.6.1.5, 2.6.1.57
   L-Glutamate + 4-methylthio 2-oxobutyrate <=> 2-Oxoglutarate + L-Methionine  (cytosol)
   Genes: N288_RS07810

18. L-methionine:oxidized-thioredoxin S-oxidoreductase, EC 1.8.4.13, 1.8.4.14
   H2O + L-Methionine + trdox <=> L-Methionine S-oxide + trdrd  (cytosol)
   Genes: N288_RS15080 and N288_RS13495

19. O-acetyl-L-homoserine acetate-lyase (L-homocysteine forming)
   H2S2O3 + O-Acetyl-L-homoserine + trdrd => Acetate + H+ + Sulfite + Homocysteine + trdox  (cytosol)
   Genes: N288_RS19650 and N288_RS11595

20. S-Adenosyl-L-homocysteine hydrolase, EC 3.3.1.1
   H2O + S-Adenosyl-homocysteine => Homocysteine + Adenosine  (cytosol)

21. S-adenosyl-L-methionine carboxy-lyase [(5-deoxy-5-adenosyl)(3-aminopropyl)methylsulfonium-forming], EC 4.1.1.50
   S-Adenosyl-L-methionine + H+ => CO2 + S-Adenosylmethioninamine  (cytosol)
   Genes: N288_RS11185 or N288_RS18130

22. S-Adenosylmethioninamine:putrescine 3-aminopropyltransferase, EC 2.5.1.16
   Putrescine + S-Adenosylmethioninamine => H+ + 5-Methylthioadenosine + Spermidine  (cytosol)
   Genes: N288_RS22305

23. O-acetyl-L-homoserine:hydrogen sulfide S-(3-amino-3-carboxypropyl)transferase, EC 2.5.1.49, 4.2.99.10
   H2S + O-Acetyl-L-homoserine => Acetate + Homocysteine  (cytosol)
   Genes: N288_RS19650 and N288_RS11595

24. Acetyl-CoA:L-homoserine O-acetyltransferase, EC 2.3.1.31
   Acetyl-CoA + L-Homoserine => CoA + O-Acetyl-L-homoserine  (cytosol)
   Genes: N288_RS23470

25. Succinyl-CoA:L-homoserine O-succinyltransferase, EC 2.3.1.46
   Succinyl-CoA + L-Homoserine => CoA + O-Succinyl-L-homoserine  (cytosol)
   Genes: N288_RS15305

26. O-Succinyl-L-homoserine succinate-lyase (deaminating; 2-oxobutanoate-forming), EC 2.5.1.48, 4.3.1.-
   H2O + O-Succinyl-L-homoserine => NH3 + Succinate + H+ + 2-Oxobutyrate  (cytosol)
   Genes: N288_RS11595

Genes: N288_RS00620, N288_RS17290, N288_RS06140, N288_RS00445, N288_RS18635, N288_RS07825, N288_RS10910, N288_RS19650, N288_RS11595, N288_RS17280, N288_RS11600, N288_RS19240, N288_RS18780, N288_RS07800, N288_RS15080, N288_RS13495, N288_RS23470, N288_RS07810, N288_RS07830, N288_RS17295, N288_RS11610, N288_RS22305, N288_RS07820, N288_RS15305, N288_RS11185, N288_RS18130, N288_RS07815

Subsystem: Cysteine and methionine metabolism